Organism: Escherichia coli K-12 MG1655
Source: ECMDB

Proteins:
1-acyl-sn-glycerol-3-phosphate acyltransferase (plsC, b3018, P26647); Acyl carrier protein (acpP, b1094, P0A6A8); CDP-diacylglycerol--glycerol-3-phosphate 3-phosphatidyltransferase (pgsA, b1912, P0ABF8); CDP-diacylglycerol--serine O-phosphatidyltransferase (pssA, b2585, P23830); Cardiolipin synthase C (clsC, b1046, P75919); Glycerol-3-phosphate acyltransferase (plsB, b4041, P0A7A7); Glycerol-3-phosphate dehydrogenase [NAD(P)+] (gpsA, b3608, P0A6S7); Phosphatidate cytidylyltransferase (cdsA, b0175, P0ABG1); Phosphatidylglycerophosphatase A (pgpA, b0418, P18200); Phosphatidylglycerophosphatase B (pgpB, b1278, P0A924); Phosphatidylserine decarboxylase proenzyme (psd, b4160, P0A8K1)

Metabolites:
CDP-DG(19:1(9Z)/18:1(9Z)); CL(16:1(9Z)/15:0cyclo/17:0cycw7c/16:1(9Z)); Carbon dioxide; Coenzyme A; Cytidine monophosphate; Cytidine triphosphate; DG(19:1(9Z)/18:1(9Z)/0:0); Dihydroxyacetone phosphate; Ethanolamine; Glycerol 3-phosphate; Hydrogen ion; L-Serine; LPA(18:1(9Z)/0:0); NADP; NADPH; Octadecenoyl-CoA (N-C18:1CoA); PE(15:0/17:0cycw7c); PG(16:1(9Z)/16:1(9Z)); PGP(16:1(9Z)/16:1(9Z)); PGP(18:1(9Z)/18:1(9Z)); PS(17:0/16:0); PS(19:iso/18:1(9Z)); Phosphate; Pyrophosphate; Stearoyl-CoA; Water

Reactions of these enzymes among the pathway's metabolites:
1. Dihydroxyacetone phosphate + Hydrogen Ion + NADPH => NADP + Glycerol 3-phosphate; enzyme: Glycerol-3-phosphate dehydrogenase [NAD(P)+] (gpsA)
2. DG(19:1(9Z)/18:1(9Z)/0:0) + Hydrogen Ion + Cytidine triphosphate => Pyrophosphate + CDP-DG(19:1(9Z)/18:1(9Z)); enzyme: Phosphatidate cytidylyltransferase (cdsA)
3. CDP-DG(19:1(9Z)/18:1(9Z)) + Glycerol 3-phosphate => Hydrogen Ion + Cytidine monophosphate + PGP(18:1(9Z)/18:1(9Z)); enzyme: CDP-diacylglycerol--glycerol-3-phosphate 3-phosphatidyltransferase (pgsA)
4. CDP-DG(19:1(9Z)/18:1(9Z)) + L-Serine => PS(17:0/16:0) + Cytidine monophosphate + Hydrogen Ion; enzyme: CDP-diacylglycerol--serine O-phosphatidyltransferase (pssA)
5. Water + PGP(16:1(9Z)/16:1(9Z)) => Phosphate + PG(16:1(9Z)/16:1(9Z)); enzyme: Phosphatidylglycerophosphatase A (pgpA), Phosphatidylglycerophosphatase B (pgpB)

Pathway: phospholipid biosynthesis CL(16:1(9Z)/15:0cyclo/17:0cycw7c/16:1(9Z)) (PW001458)